Exchange and demand reactions in an organism or community that the file does not name
Subsystem of bin11_IDBA_re-assembly_contigs.fa_assembly.RAST.mdl (vicru93/Community-scale-metabolic-modelling-in-AD), a genome-scale metabolic model of an organism or community that the file does not name. It holds 81 reactions.

Boundary reactions, extracellular space, both ways: Hg2+; L-Tryptophan; Cd2+; (R)-1,2-Propanediol; L-Tyrosine; L-Isoleucine; Calomide; S-Adenosyl-L-methionine; NH3; Formate; Mn2+; CO2; gly-pro-L; Citrate; Gly-Cys; GMP; Co2+; Cu2+; Pyruvate; L-alanylglycine; Na+; Gly-Tyr; Cl-; O2; Succinate; D-Lactate; Cbl; Sulfite; gly-glu-L; K+; Cys-Gly; Oxalate; Acetate; Ala-Leu; Phosphate; H2; PAN; L-Lysine; ala-L-glu-L; L-Valine; fe3; Vitamin B12r; Molybdate; Vitamin B12; Spermidine; Ala-His; Chorismate; AMP; Ni2+; Fe-enterochlin; Zn2+; CoA; H2S2O3; Gly-Phe; Folate; N2; Pb; gly-asn-L; Fe2+; Mg; Fe(III)dicitrate; Tetrathionate; Acetaldehyde; Gly-Met; gly-asp-L; met-L-ala-L; Methane; L-Proline; H+; Putrescine; ala-L-Thr-L; Enterobactin; Ala-Ala; Ala-Gln; Gly-Leu; L-Leucine; ala-L-asp-L; H2O; Gly-Gln.
Boundary reactions, cytosol, leaves the system: Biomass; glycogen(n-1).